Lysine metabolism in Cutibacterium acnes C1
Subsystem of AGORA2 Cutibacterium acnes C1, a genome-scale metabolic model of Cutibacterium acnes C1, version 2.01. It holds 14 reactions and 17 genes.

- N2-Acetyl-L-aminoadipyl-delta-phosphate + NADPH -> N2-Acetyl-L-aminoadipate semialdehyde + NADP+ + phosphate in the cytosol. Lysine biosynthesis AAA pathway 2/AcetylCoA to Lysine, encoded by WP_041446201.1 or PAC1_RS01660.
- H2O + Lysopine + NADP+ <-> H+ + L-lysine + NADPH + Pyruvate in the cytosol. N2-(D-1-carboxylethyl)-L-lysine:NADP+ oxidoreductase (L-lysine-forming), encoded by PAC1_RS01665 or WP_002517422.1.
- L-Aspartate 4-semialdehyde + Pyruvate <-> 4-hydroxy-tetrahydrodipicolinate + H2O + H+ in the cytosol. 4-hydroxy-tetrahydrodipicolinate synthase, encoded by 1234380.3.2121.peg or 1234380.3.693.peg.
- 4-hydroxy-tetrahydrodipicolinate + H+ + NADH <-> H2O + NAD+ + 2,3,4,5-Tetrahydrodipicolinate in the cytosol. 4-hydroxy-tetrahydrodipicolinate reductase, encoded by 1234380.3.1605.peg.
- LL-2,6-Diaminoheptanedioate + 2-Oxoglutarate <-> L-glutamate + H2O + H+ + 2,3,4,5-Tetrahydrodipicolinate in the cytosol. L,L-diaminopimelate aminotransferase (EC 2.6.1.83), encoded by 1234380.3.154.peg.
- 2-Oxoglutarate + N-Succinyl-LL-2,6-diaminoheptanedioate <-> L-glutamate + N-Succinyl-2-L-amino-6-oxoheptanedioate in the cytosol. succinyldiaminopimelate transaminase (EC 2.6.1.17), encoded by 1234380.3.679_10.peg.
- NAD+ + 2,3,4,5-Tetrahydrodipicolinate <-> 2,3-Dihydrodipicolinate + H+ + NADH in the cytosol. 2,3,4,5-Tetrahydrodipicolinate:NAD+ oxidoreductase, encoded by WP_002518511.1.
- 2,3-Dihydrodipicolinate + H+ + NADPH -> NADP+ + 2,3,4,5-Tetrahydrodipicolinate in the cytosol. dihydrodipicolinate reductase (NADPH) (EC 1.3.1.26), encoded by WP_002518511.1.
- H2O + Succinyl-CoA + 2,3,4,5-Tetrahydrodipicolinate -> CoA + N-Succinyl-2-L-amino-6-oxoheptanedioate in the cytosol. tetrahydrodipicolinate succinylase (EC 2.3.1.117), encoded by 1234380.3.681.peg.
- H2O + N6-Acetyl-LL-2,6-diaminoheptanedioate <-> LL-2,6-Diaminoheptanedioate + Acetate in the cytosol. N-acetyl-L,L-diaminopimelate deacetylase (EC 3.5.1.47), encoded by 1234380.3.1107_17.peg.
- LL-2,6-Diaminoheptanedioate <-> meso-2,6-Diaminoheptanedioate in the cytosol. diaminopimelate epimerase (EC 5.1.1.7), encoded by PAC1_RS05255 or WP_002515604.1.
- meso-2,6-Diaminoheptanedioate + H+ -> CO2 + L-lysine in the cytosol. diaminopimelate decarboxylase (EC 4.1.1.20), encoded by 1234380.3.637_21.peg.
- H2O + N-Succinyl-LL-2,6-diaminoheptanedioate -> LL-2,6-Diaminoheptanedioate + Succinate in the cytosol. succinyl-diaminopimelate desuccinylase (EC 3.5.1.18), encoded by 1234380.3.687.peg.
- 2-oxoadipate(2-) + NAD+ + Ammonium <-> 2-aminomuconate(2-) + H2O + H+ + NADH in the cytosol. rxn01421, encoded by WP_002525094.1.

Genes: 1234380.3.154.peg, 1234380.3.1605.peg, 1234380.3.2121.peg, 1234380.3.693.peg, WP_041446201.1, PAC1_RS01660, PAC1_RS01665, WP_002517422.1, 1234380.3.1107_17.peg, 1234380.3.637_21.peg, PAC1_RS05255, WP_002515604.1, WP_002518511.1, 1234380.3.687.peg, 1234380.3.679_10.peg, 1234380.3.681.peg, WP_002525094.1